AGORA2 Aggregatibacter aphrophilus W10433: Citric acid cycle
Organism: Aggregatibacter aphrophilus W10433
15 reactions and 15 genes.

- Citrate → Acetate + Oxaloacetate in the cytosol. Citrate Lyase (EC 4.1.3.6), encoded by Aggregatibacter_aphrophilus_W10433__.RAST.CDS.1159 or Aggregatibacter_aphrophilus_W10433__.RAST.CDS.1158 or Aggregatibacter_aphrophilus_W10433__.RAST.CDS.1160.
- L-malate + Nicotinamide adenine dinucleotide ⇌ proton + Nicotinamide adenine dinucleotide - reduced + Oxaloacetate in the cytosol. Malate Dehydrogenase (EC 1.1.1.299, 1.1.1.37), encoded by Aggregatibacter_aphrophilus_W10433__.RAST.CDS.1922.
- ATP + Oxaloacetate → ADP + Carbon dioxide + Phosphoenolpyruvate in the cytosol. phosphoenolpyruvate carboxykinase (EC 4.1.1.49), encoded by Aggregatibacter_aphrophilus_W10433__.RAST.CDS.153.
- Flavin adenine dinucleotide reduced + Ubiquinone-8 ⇌ Flavin adenine dinucleotide oxidized + Ubiquinol-8 in the cytosol. succinate dehyrdogenase (EC 1.3.99.1), encoded by Aggregatibacter_aphrophilus_W10433__.RAST.CDS.2118 and Aggregatibacter_aphrophilus_W10433__.RAST.CDS.2117.
- 3-Carboxy-1-hydroxypropyl-ThPP + lipoamide ⇌ S-Succinyldihydrolipoamide + Thiamine diphosphate in the cytosol. 3-Carboxy-1-hydroxypropyl-ThPP:lipoamide (EC 1.2.4.2), encoded by Aggregatibacter_aphrophilus_W10433__.RAST.CDS.1370.
- 2-Oxoglutarate + proton + Thiamine diphosphate → 3-Carboxy-1-hydroxypropyl-ThPP + Carbon dioxide in the cytosol. 2-oxoglutarate dehydrogenase (EC 1.2.4.2), encoded by Aggregatibacter_aphrophilus_W10433__.RAST.CDS.1370.
- Fumarate + Menaquinol 8 → Menaquinone 8 + Succinate in the cytosol. fumarate reductase (EC 1.3.99.1), encoded by Aggregatibacter_aphrophilus_W10433__.RAST.CDS.2117 or unknown genes and Aggregatibacter_aphrophilus_W10433__.RAST.CDS.2119 and unknown gene and Aggregatibacter_aphrophilus_W10433__.RAST.CDS.2120) or (Aggregatibacter_aphrophilus_W10433__.RAST.CDS.2117 and Aggregatibacter_aphrophilus_W10433__.RAST.CDS.2118).
- Flavin adenine dinucleotide oxidized + Succinate ⇌ Flavin adenine dinucleotide reduced + Fumarate in the cytosol. succinate dehydrogenase (EC 1.3.5.2), encoded by (unknown gene and Aggregatibacter_aphrophilus_W10433__.RAST.CDS.2118 and Aggregatibacter_aphrophilus_W10433__.RAST.CDS.2117) or Aggregatibacter_aphrophilus_W10433__.RAST.CDS.2120 or Aggregatibacter_aphrophilus_W10433__.RAST.CDS.2119.
- 2-Demethylmenaquinol 8 + Fumarate → 2-Demethylmenaquinone 8 + Succinate in the cytosol. fumarate reductase (EC 1.3.99.1), encoded by Aggregatibacter_aphrophilus_W10433__.RAST.CDS.2117 or unknown genes and Aggregatibacter_aphrophilus_W10433__.RAST.CDS.2119 and unknown gene and Aggregatibacter_aphrophilus_W10433__.RAST.CDS.2120) or (Aggregatibacter_aphrophilus_W10433__.RAST.CDS.2117 and Aggregatibacter_aphrophilus_W10433__.RAST.CDS.2118).
- Ubiquinone-8 + Succinate → Fumarate + Ubiquinol-8 in the cytosol. succinate dehydrogenase (irreversible) (EC 1.3.5.2), encoded by Aggregatibacter_aphrophilus_W10433__.RAST.CDS.2117 or (Aggregatibacter_aphrophilus_W10433__.RAST.CDS.2120 and unknown genes and Aggregatibacter_aphrophilus_W10433__.RAST.CDS.2119 and unknown genes or (Aggregatibacter_aphrophilus_W10433__.RAST.CDS.2118 and Aggregatibacter_aphrophilus_W10433__.RAST.CDS.2117).
- Fumarate + Ubiquinol-8 → Ubiquinone-8 + Succinate in the cytosol. fumarate reductase (EC 1.3.99.1), no gene assigned.
- ATP + Coenzyme A + Succinate ⇌ ADP + hydrogenphosphate + Succinyl-CoA in the cytosol. succinyl-CoA synthetase (ADP-forming) (EC 6.2.1.5), encoded by Aggregatibacter_aphrophilus_W10433__.RAST.CDS.1372 and Aggregatibacter_aphrophilus_W10433__.RAST.CDS.1373.
- dihydrolipoamide + Succinyl-CoA → S-Succinyldihydrolipoamide + Coenzyme A in the cytosol. succinyl-CoA:enzyme N6-(dihydrolipoyl)lysine S-succinyltransferase, irreversible, encoded by Aggregatibacter_aphrophilus_W10433__.RAST.CDS.1371.
- Fumarate + Water ⇌ L-malate in the cytosol. Fumarase (EC 4.2.1.2), encoded by Aggregatibacter_aphrophilus_W10433__.RAST.CDS.2053.
- L-malate + Nicotinamide adenine dinucleotide → Carbon dioxide + Nicotinamide adenine dinucleotide - reduced + Pyruvate in the cytosol. malic enzyme (NAD) (EC 1.1.1.38), encoded by Aggregatibacter_aphrophilus_W10433__.RAST.CDS.1871.

Genes: Aggregatibacter_aphrophilus_W10433__.RAST.CDS.1370, Aggregatibacter_aphrophilus_W10433__.RAST.CDS.1159, Aggregatibacter_aphrophilus_W10433__.RAST.CDS.1158, Aggregatibacter_aphrophilus_W10433__.RAST.CDS.1160, Aggregatibacter_aphrophilus_W10433__.RAST.CDS.2117, Aggregatibacter_aphrophilus_W10433__.RAST.CDS.2119, Aggregatibacter_aphrophilus_W10433__.RAST.CDS.2120, Aggregatibacter_aphrophilus_W10433__.RAST.CDS.2118, Aggregatibacter_aphrophilus_W10433__.RAST.CDS.2053, Aggregatibacter_aphrophilus_W10433__.RAST.CDS.1922, Aggregatibacter_aphrophilus_W10433__.RAST.CDS.1871, Aggregatibacter_aphrophilus_W10433__.RAST.CDS.153, Aggregatibacter_aphrophilus_W10433__.RAST.CDS.1372, Aggregatibacter_aphrophilus_W10433__.RAST.CDS.1373, Aggregatibacter_aphrophilus_W10433__.RAST.CDS.1371